Redox Metabolism in an organism or community that the file does not name
Subsystem of SRR9206025.asm1 (Gibbons-Lab/2021_microbiome_course_data), a genome-scale metabolic model of an organism or community that the file does not name. It holds 7 reactions and 8 genes.
The model file names no subsystems; reactions are grouped by the subsystem or pathway that their identifiers have in BiGG, VMH, KEGG or MetaCyc, so a group may be only a fragment of its pathway.

1. Aldehyde dehydrogenase  formaldehyde  NAD (ALDD1), EC 1.2.1.46
   Formaldehyde + H2O + Nicotinamide adenine dinucleotide → Formate + 2 H+ + Nicotinamide adenine dinucleotide - reduced  (cytosol)
   Genes: k141_85_183 or k141_97_72

2. CYTBD2
   2 H+ [cytosol] + Menaquinol 8 [cytosol] + 0.5 O2 [cytosol] → H2O [cytosol] + 2 H+ [extracellular space] + Menaquinone 8 [cytosol]
   Genes: k141_69_25

3. MYCTR
   2 Mycothiol (reduced) + Nicotinamide adenine dinucleotide phosphate ⇌ H+ + Mycothiol (oxidized - dimer) + Nicotinamide adenine dinucleotide phosphate - reduced  (cytosol)
   Genes: k141_77_39

4. MYCTR2
   Oxidized glutathione + 2 Mycothiol (reduced) → 2 Reduced glutathione + Mycothiol (oxidized - dimer)  (cytosol)
   Genes: k141_77_39

5. Nitronate Monooxygenase (NMO)
   Ethanolamine + Reduced FMN + O2 → Acetaldehyde + FMN C17H19N4O9P + Nitrite + 6 H+  (cytosol)
   Genes: k141_21_32 or k141_77_22

6. CMCBTFL
   Carboxymycobactin T (R=8 carbon, final carbon is carboxyl group) [cytosol] + Iron (Fe3+) [extracellular space] → Iron(III) chelated carboxymycobactin T (R=8 carbon, final carbon is carboxyl group) [cytosol]
   Genes: k141_99_74 and k141_99_75

7. CMCBTFU
   Iron(III) chelated carboxymycobactin T (R=8 carbon, final carbon is carboxyl group) → Carboxymycobactin T (R=8 carbon, final carbon is carboxyl group) + Iron (Fe3+) + H+  (cytosol)
   Genes: k141_99_74 and k141_99_75

Genes: k141_85_183, k141_97_72, k141_99_74, k141_99_75, k141_69_25, k141_77_39, k141_21_32, k141_77_22